# Fatty acid biosynthesis - Streptomyces sp. 71268
KEGG pathway strz00061
Organism: Streptomyces sp. 71268 (Prokaryotes > Bacteria > Actinomycetota > Streptomyces)
Genes are placed on KEGG's reference pathway by orthology. The organism may not use every step.
Only part of this genome's gene assignments is listed here.
Class: Metabolism > Lipid metabolism

Reactions
* Acetyl-[acyl-carrier protein] + Malonyl-[acyl-carrier protein] => Acetoacetyl-[acp]. Acetyl-[acyl-carrier protein] + Malonyl-[acyl-carrier protein] <=> Acetoacetyl-[acp] + CO2 + Acyl-carrier protein (R04355, EC 2.3.1.179). Catalysed by 3-oxoacyl-[acyl-carrier-protein] synthase II: OYE22_23030.
* Acetoacetyl-[acp] <=> (3R)-3-Hydroxybutanoyl-[acyl-carrier protein]. (3R)-3-Hydroxybutanoyl-[acyl-carrier protein] + NADP+ <=> Acetoacetyl-[acp] + NADPH + H+ (R04533, EC 1.1.1.100). Catalysed by 3-oxoacyl-[acyl-carrier protein] reductase: fabG (OYE22_22540), OYE22_27395, fabG (OYE22_27475).
* (3R)-3-Hydroxybutanoyl-[acyl-carrier protein] <=> But-2-enoyl-[acyl-carrier protein]. (3R)-3-Hydroxybutanoyl-[acyl-carrier protein] <=> But-2-enoyl-[acyl-carrier protein] + H2O (R04428, EC 4.2.1.59). Catalysed by 3-hydroxyacyl-[acyl-carrier-protein] dehydratase: OYE22_17865.
* Butyryl-[acp] + Malonyl-[acyl-carrier protein] => 3-Oxohexanoyl-[acp]. Butyryl-[acp] + Malonyl-[acyl-carrier protein] <=> 3-Oxohexanoyl-[acp] + CO2 + Acyl-carrier protein (R04952, EC 2.3.1.179). Catalysed by 3-oxoacyl-[acyl-carrier-protein] synthase II: OYE22_23030.
* 3-Oxohexanoyl-[acp] <=> (3R)-3-Hydroxyhexanoyl-[acyl-carrier protein]. (3R)-3-Hydroxyhexanoyl-[acyl-carrier protein] + NADP+ <=> 3-Oxohexanoyl-[acp] + NADPH + H+ (R04953, EC 1.1.1.100). Catalysed by 3-oxoacyl-[acyl-carrier protein] reductase: fabG, OYE22_27395.
* (3R)-3-Hydroxyhexanoyl-[acyl-carrier protein] <=> trans-Hex-2-enoyl-[acp]. (3R)-3-Hydroxyhexanoyl-[acyl-carrier protein] <=> trans-Hex-2-enoyl-[acp] + H2O (R04954, EC 4.2.1.59). Catalysed by 3-hydroxyacyl-[acyl-carrier-protein] dehydratase: OYE22_17865.
* Hexanoyl-[acp] + Malonyl-[acyl-carrier protein] => 3-Oxooctanoyl-[acp]. Hexanoyl-[acp] + Malonyl-[acyl-carrier protein] <=> 3-Oxooctanoyl-[acp] + CO2 + Acyl-carrier protein (R04957, EC 2.3.1.179). Catalysed by 3-oxoacyl-[acyl-carrier-protein] synthase II: OYE22_23030.
* 3-Oxooctanoyl-[acp] <=> (3R)-3-Hydroxyoctanoyl-[acyl-carrier protein]. (3R)-3-Hydroxyoctanoyl-[acyl-carrier protein] + NADP+ <=> 3-Oxooctanoyl-[acp] + NADPH + H+ (R04536, EC 1.1.1.100). Catalysed by 3-oxoacyl-[acyl-carrier protein] reductase: fabG, OYE22_27395.
* (3R)-3-Hydroxyoctanoyl-[acyl-carrier protein] <=> trans-Oct-2-enoyl-[acp]. (3R)-3-Hydroxyoctanoyl-[acyl-carrier protein] <=> trans-Oct-2-enoyl-[acp] + H2O (R04537, EC 4.2.1.59). Catalysed by 3-hydroxyacyl-[acyl-carrier-protein] dehydratase: OYE22_17865.
* Octanoyl-[acp] + Malonyl-[acyl-carrier protein] => 3-Oxodecanoyl-[acp]. Octanoyl-[acp] + Malonyl-[acyl-carrier protein] <=> 3-Oxodecanoyl-[acp] + CO2 + Acyl-carrier protein (R04960, EC 2.3.1.179). Catalysed by 3-oxoacyl-[acyl-carrier-protein] synthase II: OYE22_23030.
* 3-Oxodecanoyl-[acp] <=> (3R)-3-Hydroxydecanoyl-[acyl-carrier protein]. (3R)-3-Hydroxydecanoyl-[acyl-carrier protein] + NADP+ <=> 3-Oxodecanoyl-[acp] + NADPH (R04534, EC 1.1.1.100). Catalysed by 3-oxoacyl-[acyl-carrier protein] reductase: fabG, OYE22_27395.
* (3R)-3-Hydroxydecanoyl-[acyl-carrier protein] <=> trans-Dec-2-enoyl-[acp]. (3R)-3-Hydroxydecanoyl-[acyl-carrier protein] <=> trans-Dec-2-enoyl-[acp] + H2O (R04535, EC 4.2.1.59). Catalysed by 3-hydroxyacyl-[acyl-carrier-protein] dehydratase: OYE22_17865.
* Decanoyl-[acp] + Malonyl-[acyl-carrier protein] => 3-Oxododecanoyl-[acp]. Decanoyl-[acp] + Malonyl-[acyl-carrier protein] <=> 3-Oxododecanoyl-[acp] + CO2 + Acyl-carrier protein (R04963, EC 2.3.1.179). Catalysed by 3-oxoacyl-[acyl-carrier-protein] synthase II: OYE22_23030.
* 3-Oxododecanoyl-[acp] <=> (3R)-3-Hydroxydodecanoyl-[acyl-carrier protein]. (3R)-3-Hydroxydodecanoyl-[acyl-carrier protein] + NADP+ <=> 3-Oxododecanoyl-[acp] + NADPH + H+ (R04964, EC 1.1.1.100). Catalysed by 3-oxoacyl-[acyl-carrier protein] reductase: fabG, OYE22_27395.
* (3R)-3-Hydroxydodecanoyl-[acyl-carrier protein] <=> trans-Dodec-2-enoyl-[acp]. (3R)-3-Hydroxydodecanoyl-[acyl-carrier protein] <=> trans-Dodec-2-enoyl-[acp] + H2O (R04965, EC 4.2.1.59). Catalysed by 3-hydroxyacyl-[acyl-carrier-protein] dehydratase: OYE22_17865.
* Dodecanoyl-[acyl-carrier protein] + Malonyl-[acyl-carrier protein] => 3-Oxotetradecanoyl-[acp]. Dodecanoyl-[acyl-carrier protein] + Malonyl-[acyl-carrier protein] <=> 3-Oxotetradecanoyl-[acp] + CO2 + Acyl-carrier protein (R04726, EC 2.3.1.179). Catalysed by 3-oxoacyl-[acyl-carrier-protein] synthase II: OYE22_23030.
* 3-Oxotetradecanoyl-[acp] <=> (3R)-3-Hydroxytetradecanoyl-[acyl-carrier protein]. (3R)-3-Hydroxytetradecanoyl-[acyl-carrier protein] + NADP+ <=> 3-Oxotetradecanoyl-[acp] + NADPH + H+ (R04566, EC 1.1.1.100). Catalysed by 3-oxoacyl-[acyl-carrier protein] reductase: fabG, OYE22_27395.
* (3R)-3-Hydroxytetradecanoyl-[acyl-carrier protein] <=> trans-Tetradec-2-enoyl-[acp]. (3R)-3-Hydroxytetradecanoyl-[acyl-carrier protein] <=> trans-Tetradec-2-enoyl-[acp] + H2O (R04568, EC 4.2.1.59). Catalysed by 3-hydroxyacyl-[acyl-carrier-protein] dehydratase: OYE22_17865.
* Tetradecanoyl-[acp] + Malonyl-[acyl-carrier protein] => 3-Oxohexadecanoyl-[acp]. Tetradecanoyl-[acp] + Malonyl-[acyl-carrier protein] <=> 3-Oxohexadecanoyl-[acp] + CO2 + Acyl-carrier protein (R04968, EC 2.3.1.179). Catalysed by 3-oxoacyl-[acyl-carrier-protein] synthase II: OYE22_23030.
* 3-Oxohexadecanoyl-[acp] <=> (3R)-3-Hydroxypalmitoyl-[acyl-carrier protein]. (3R)-3-Hydroxypalmitoyl-[acyl-carrier protein] + NADP+ <=> 3-Oxohexadecanoyl-[acp] + NADPH + H+ (R04543, EC 1.1.1.100). Catalysed by 3-oxoacyl-[acyl-carrier protein] reductase: fabG, OYE22_27395.
* (3R)-3-Hydroxypalmitoyl-[acyl-carrier protein] <=> trans-Hexadec-2-enoyl-[acp]. (3R)-3-Hydroxypalmitoyl-[acyl-carrier protein] <=> trans-Hexadec-2-enoyl-[acp] + H2O (R04544, EC 4.2.1.59). Catalysed by 3-hydroxyacyl-[acyl-carrier-protein] dehydratase: OYE22_17865.
* Acetyl-CoA <=> Malonyl-CoA. ATP + Acetyl-CoA + HCO3- <=> ADP + Orthophosphate + Malonyl-CoA (R00742, EC 6.4.1.2). Catalysed by acetyl-CoA/propionyl-CoA/long-chain acyl-CoA carboxylase, biotin carboxylase, biotin carboxyl carrier protein: OYE22_17960, OYE22_20890.
* Malonyl-CoA => Malonyl-[acyl-carrier protein]. Malonyl-CoA + Acyl-carrier protein <=> CoA + Malonyl-[acyl-carrier protein] (R01626, EC 2.3.1.39). Catalysed by [acyl-carrier-protein] S-malonyltransferase: OYE22_24820.
* Hexadecanoic acid => Palmitoyl-CoA. ATP + Hexadecanoic acid + CoA <=> AMP + Palmitoyl-CoA + Diphosphate (R01280, EC 6.2.1.3). Catalysed by long-chain-fatty-acid---CoA ligase: OYE22_00965, OYE22_05000, OYE22_05460, OYE22_13510, OYE22_24055, OYE22_25750, OYE22_26155, OYE22_28460.
* Acyl-[acyl-carrier protein] + Malonyl-[acyl-carrier protein] => 3-Oxoacyl-[acyl-carrier protein]. Acyl-[acyl-carrier protein] + Malonyl-[acyl-carrier protein] <=> 3-Oxoacyl-[acyl-carrier protein] + CO2 + Acyl-carrier protein (R02768, EC 2.3.1.179). Catalysed by 3-oxoacyl-[acyl-carrier-protein] synthase II: OYE22_23030.
* 3-Oxoacyl-[acyl-carrier protein] <=> (3R)-3-Hydroxyacyl-[acyl-carrier protein]. (3R)-3-Hydroxyacyl-[acyl-carrier protein] + NADP+ <=> 3-Oxoacyl-[acyl-carrier protein] + NADPH + H+ (R02767, EC 1.1.1.100). Catalysed by 3-oxoacyl-[acyl-carrier protein] reductase: fabG, OYE22_27395.
* (3R)-3-Hydroxyacyl-[acyl-carrier protein] <=> trans-2,3-Dehydroacyl-[acyl-carrier protein]. (3R)-3-Hydroxyacyl-[acyl-carrier protein] <=> trans-2,3-Dehydroacyl-[acyl-carrier protein] + H2O (R10208, EC 4.2.1.59). Catalysed by 3-hydroxyacyl-[acyl-carrier-protein] dehydratase: OYE22_17865.
* Hexadecanoyl-[acp] + Malonyl-[acyl-carrier protein] => 3-Oxostearoyl-[acp]. Hexadecanoyl-[acp] + Malonyl-[acyl-carrier protein] <=> 3-Oxostearoyl-[acp] + Acyl-carrier protein + CO2 (R07762, EC 2.3.1.179). Catalysed by 3-oxoacyl-[acyl-carrier-protein] synthase II: OYE22_23030.
* 3-Oxostearoyl-[acp] <=> (3R)-3-Hydroxyoctadecanoyl-[acyl-carrier protein]. 3-Oxostearoyl-[acp] + NADPH + H+ <=> (3R)-3-Hydroxyoctadecanoyl-[acyl-carrier protein] + NADP+ (R07763, EC 1.1.1.100). Catalysed by 3-oxoacyl-[acyl-carrier protein] reductase: fabG, OYE22_27395.
* (3R)-3-Hydroxyoctadecanoyl-[acyl-carrier protein] <=> (2E)-Octadecenoyl-[acp]. (3R)-3-Hydroxyoctadecanoyl-[acyl-carrier protein] <=> (2E)-Octadecenoyl-[acp] + H2O (R07764, EC 2.3.1.-, 4.2.1.-). Catalysed by 3-hydroxyacyl-[acyl-carrier-protein] dehydratase: OYE22_17865.
* Long-chain fatty acid => Long-chain acyl-CoA. ATP + Long-chain fatty acid + CoA <=> AMP + Diphosphate + Long-chain acyl-CoA (R00390, EC 6.2.1.3). Catalysed by long-chain-fatty-acid---CoA ligase: OYE22_00965, OYE22_05000, OYE22_05460, OYE22_13510, OYE22_24055, OYE22_25750, OYE22_26155, OYE22_28460.

Modules complete in this genome
* beta-Oxidation, acyl-CoA synthesis (M00086)
